A KEGG organism pathway
Organism: Pseudomonas putida BIRD-1 (Prokaryotes > Bacteria > other Gammaproteobacteria > Pseudomonas)
The steps and any description are KEGG's general ones. This genome's genes are matched to them by orthology.

[Reaction sequence 1]
(1) beta-D-Glucose 6-phosphate => D-Glucono-1,5-lactone 6-phosphate. beta-D-Glucose 6-phosphate + NADP+ <=> D-Glucono-1,5-lactone 6-phosphate + NADPH + H+ (R02736, EC 1.1.1.363, 1.1.1.49). Catalysed by glucose-6-phosphate 1-dehydrogenase: PPUBIRD1_0020, zwf (PPUBIRD1_1072), PPUBIRD1_1778. Alternatively: beta-D-Glucose 6-phosphate + NAD+ <=> D-Glucono-1,5-lactone 6-phosphate + NADH + H+ (R10907, EC 1.1.1.363). Catalysed by glucose-6-phosphate 1-dehydrogenase: PPUBIRD1_0020, zwf, PPUBIRD1_1778.
(2) D-Glucono-1,5-lactone 6-phosphate => 6-Phospho-D-gluconate. D-Glucono-1,5-lactone 6-phosphate + H2O <=> 6-Phospho-D-gluconate (R02035, EC 3.1.1.31). Catalysed by 6-phosphogluconolactonase: pgl (PPUBIRD1_1073); 6-phosphogluconolactonase: PPUBIRD1_3630.
(3) 6-Phospho-D-gluconate => D-Ribulose 5-phosphate. 6-Phospho-D-gluconate + NADP+ <=> D-Ribulose 5-phosphate + CO2 + NADPH + H+ (R01528, EC 1.1.1.44). Catalysed by 6-phosphogluconate dehydrogenase: gnd (PPUBIRD1_1777). Alternatively: 6-Phospho-D-gluconate + NAD+ <=> D-Ribulose 5-phosphate + CO2 + NADH + H+ (R10221, EC 1.1.1.343). Catalysed by 6-phosphogluconate dehydrogenase: gnd.
(4) D-Ribulose 5-phosphate <=> D-Xylulose 5-phosphate (R01529, EC 5.1.3.1). Catalysed by ribulose-phosphate 3-epimerase: rpe (PPUBIRD1_0453).
(5) From the product of step 3: D-Ribulose 5-phosphate <=> D-Ribose 5-phosphate. D-Ribose 5-phosphate <=> D-Ribulose 5-phosphate (R01056, EC 5.3.1.6). Catalysed by ribose 5-phosphate isomerase A: rpiA (PPUBIRD1_4941).
(6) D-Ribose 5-phosphate + D-Xylulose 5-phosphate <=> Sedoheptulose 7-phosphate + D-Glyceraldehyde 3-phosphate. Sedoheptulose 7-phosphate + D-Glyceraldehyde 3-phosphate <=> D-Ribose 5-phosphate + D-Xylulose 5-phosphate (R01641, EC 2.2.1.1). Catalysed by transketolase: PPUBIRD1_0037, PPUBIRD1_0038, tktA (PPUBIRD1_4749).
(7) Sedoheptulose 7-phosphate + D-Glyceraldehyde 3-phosphate <=> D-Erythrose 4-phosphate + D-Fructose 6-phosphate (R08575, EC 2.2.1.2). Catalysed by transaldolase: PPUBIRD1_3486.
(8) D-Erythrose 4-phosphate + D-Xylulose 5-phosphate <=> D-Fructose 6-phosphate + D-Glyceraldehyde 3-phosphate. D-Fructose 6-phosphate + D-Glyceraldehyde 3-phosphate <=> D-Erythrose 4-phosphate + D-Xylulose 5-phosphate (R01067, EC 2.2.1.1). Catalysed by transketolase: PPUBIRD1_0037, PPUBIRD1_0038, tktA.
(9) D-Fructose 6-phosphate <=> alpha-D-Glucose 6-phosphate. alpha-D-Glucose 6-phosphate <=> D-Fructose 6-phosphate (R13199, EC 5.3.1.9). Catalysed by glucose-6-phosphate isomerase: pgi (PPUBIRD1_4402).
(10) alpha-D-Glucose 6-phosphate <=> beta-D-Glucose 6-phosphate (R02739, EC 5.3.1.9). Catalysed by glucose-6-phosphate isomerase: pgi.

[Reaction sequence 2]
(1) Acetyl-CoA + Oxaloacetate <=> Citrate. Citrate + CoA <=> Acetyl-CoA + H2O + Oxaloacetate (R00351, EC 2.3.3.1, 2.3.3.5). Catalysed by citrate synthase: gltA (PPUBIRD1_1658); 2-methylcitrate synthase: PPUBIRD1_3351.
(2) Citrate => Isocitrate. Citrate <=> cis-Aconitate + H2O (R01325, EC 4.2.1.3). Catalysed by aconitate hydratase: acnA (PPUBIRD1_3539); aconitate hydratase 2 / 2-methylisocitrate dehydratase: PPUBIRD1_3347. Then: Isocitrate <=> cis-Aconitate + H2O (R01900, EC 4.2.1.3). Catalysed by aconitate hydratase: acnA; aconitate hydratase 2 / 2-methylisocitrate dehydratase: PPUBIRD1_3347. Alternatively: Citrate <=> Isocitrate (R01324, EC 4.2.1.3). Catalysed by aconitate hydratase: acnA; aconitate hydratase 2 / 2-methylisocitrate dehydratase: PPUBIRD1_3347.
(3) Isocitrate => 2-Oxoglutarate. Isocitrate + NADP+ <=> Oxalosuccinate + NADPH + H+ (R01899, EC 1.1.1.42). Catalysed by isocitrate dehydrogenase: PPUBIRD1_1802, PPUBIRD1_1803. Then: Oxalosuccinate <=> 2-Oxoglutarate + CO2 (R00268, EC 1.1.1.42). Catalysed by isocitrate dehydrogenase: PPUBIRD1_1802, PPUBIRD1_1803. Alternatively: Isocitrate + NADP+ <=> 2-Oxoglutarate + CO2 + NADPH + H+ (R00267, EC 1.1.1.42). Catalysed by isocitrate dehydrogenase: PPUBIRD1_1802, PPUBIRD1_1803.
(4) 2-Oxoglutarate + Enzyme N6-(lipoyl)lysine => [Dihydrolipoyllysine-residue succinyltransferase] S-succinyldihydrolipoyllysine. 2-Oxoglutarate + Thiamin diphosphate <=> 3-Carboxy-1-hydroxypropyl-ThPP + CO2 (R00621, EC 1.2.4.2). Catalysed by 2-oxoglutarate dehydrogenase E1 component: sucA (PPUBIRD1_1663). Then: 3-Carboxy-1-hydroxypropyl-ThPP + Enzyme N6-(lipoyl)lysine <=> [Dihydrolipoyllysine-residue succinyltransferase] S-succinyldihydrolipoyllysine + Thiamin diphosphate (R03316, EC 1.2.4.2). Catalysed by 2-oxoglutarate dehydrogenase E1 component: sucA. Alternatively: 2-Oxoglutarate + Enzyme N6-(lipoyl)lysine <=> [Dihydrolipoyllysine-residue succinyltransferase] S-succinyldihydrolipoyllysine + CO2 (R01700, EC 1.2.4.2). Catalysed by 2-oxoglutarate dehydrogenase E1 component: sucA.
(5) [Dihydrolipoyllysine-residue succinyltransferase] S-succinyldihydrolipoyllysine => Succinyl-CoA + Enzyme N6-(dihydrolipoyl)lysine. Succinyl-CoA + Enzyme N6-(dihydrolipoyl)lysine <=> CoA + [Dihydrolipoyllysine-residue succinyltransferase] S-succinyldihydrolipoyllysine (R02570, EC 2.3.1.61). Catalysed by 2-oxoglutarate dehydrogenase E2 component (dihydrolipoamide succinyltransferase): PPUBIRD1_1664.
(6) Enzyme N6-(dihydrolipoyl)lysine => Enzyme N6-(lipoyl)lysine. Enzyme N6-(dihydrolipoyl)lysine + NAD+ <=> Enzyme N6-(lipoyl)lysine + NADH + H+ (R07618, EC 1.8.1.4). Catalysed by dihydrolipoyl dehydrogenase: lpd3 (PPUBIRD1_0036), lpdV (PPUBIRD1_1438), lpdG (PPUBIRD1_1665).
(7) Succinyl-CoA <=> Succinate. ATP + Succinate + CoA <=> ADP + Orthophosphate + Succinyl-CoA (R00405, EC 6.2.1.5). Catalysed by succinyl-CoA synthetase alpha subunit: sucD (PPUBIRD1_1667); succinyl-CoA synthetase beta subunit: sucC (PPUBIRD1_1666). Alternatively: Succinyl-CoA + Acetate <=> Acetyl-CoA + Succinate (R10343, EC 2.8.3.18). Catalysed by succinyl-CoA:acetate CoA-transferase: PPUBIRD1_0183.
(8) Succinate <=> Fumarate. Quinone + Succinate <=> Hydroquinone + Fumarate (R02164, EC 1.3.5.1). Catalysed by succinate dehydrogenase flavoprotein subunit: sdhA (PPUBIRD1_1661); succinate dehydrogenase iron-sulfur subunit: sdhB (PPUBIRD1_1662); succinate dehydrogenase cytochrome b subunit: sdhC (PPUBIRD1_1659); succinate dehydrogenase membrane anchor subunit: sdhD (PPUBIRD1_1660).
(9) Fumarate <=> (S)-Malate. (S)-Malate <=> Fumarate + H2O (R01082, EC 4.2.1.2). Catalysed by fumarate hydratase, class I: PPUBIRD1_0948; fumarate hydratase, class II: fumC (PPUBIRD1_0997), fumC_2 (PPUBIRD1_3858).
(10) (S)-Malate => Oxaloacetate. (S)-Malate + NAD+ <=> Oxaloacetate + NADH + H+ (R00342, EC 1.1.1.37). Catalysed by malate dehydrogenase: PPUBIRD1_0698. Alternatively: (S)-Malate + Quinone <=> Oxaloacetate + Hydroquinone (R00361, EC 1.1.5.4). Catalysed by malate dehydrogenase (quinone): mqo1 (PPUBIRD1_0797), mqo2 (PPUBIRD1_1288), mqo3 (PPUBIRD1_2810).

[Reaction sequence 3]
(1) Oxaloacetate + Propanoyl-CoA <=> 2-Methylcitrate. 2-Methylcitrate + CoA <=> Propanoyl-CoA + Oxaloacetate + H2O (R00931, EC 2.3.3.5). Catalysed by 2-methylcitrate synthase: PPUBIRD1_3351.
(2) 2-Methylcitrate => 2-Methyl-trans-aconitate. 2-Methylcitrate <=> 2-Methyl-trans-aconitate + H2O (R11263, EC 4.2.1.117). Catalysed by 2-methylcitrate dehydratase (2-methyl-trans-aconitate forming): PPUBIRD1_3350.
(3) 2-Methyl-trans-aconitate <=> (Z)-But-2-ene-1,2,3-tricarboxylate (R11264, EC 5.3.3.-). Catalysed by 2-methylaconitate isomerase: PPUBIRD1_3349.
Alternative to steps 2-3: 2-Methylcitrate => (Z)-But-2-ene-1,2,3-tricarboxylate. 2-Methylcitrate <=> (Z)-But-2-ene-1,2,3-tricarboxylate + H2O (R04424, EC 4.2.1.79). Catalysed by 2-methylcitrate dehydratase: prpD (PPUBIRD1_3348).
(4) (Z)-But-2-ene-1,2,3-tricarboxylate <=> (2S,3R)-3-Hydroxybutane-1,2,3-tricarboxylate. (2S,3R)-3-Hydroxybutane-1,2,3-tricarboxylate <=> (Z)-But-2-ene-1,2,3-tricarboxylate + H2O (R04425, EC 4.2.1.99). Catalysed by aconitate hydratase 2 / 2-methylisocitrate dehydratase: PPUBIRD1_3347; aconitate hydratase A / 2-methylisocitrate dehydratase: acnA.
(5) (2S,3R)-3-Hydroxybutane-1,2,3-tricarboxylate <=> Succinate. (2S,3R)-3-Hydroxybutane-1,2,3-tricarboxylate <=> Pyruvate + Succinate (R00409, EC 4.1.3.30). Catalysed by isocitrate/methylisocitrate lyase: PPUBIRD1_1734; methylisocitrate lyase: prpB (PPUBIRD1_3352).
(6) Succinate <=> Fumarate. Reaction R02164 (sdhA, sdhB, sdhC, sdhD), as in step 8 of reaction sequence 2.
(7) Fumarate <=> (S)-Malate. Reaction R01082 (PPUBIRD1_0948, fumC, fumC_2), as in step 9 of reaction sequence 2.
(8) (S)-Malate => Oxaloacetate. Reaction R00342 (PPUBIRD1_0698), as in step 10 of reaction sequence 2. Alternatively: Reaction R00361 (mqo1, mqo2, mqo3), as in step 10 of reaction sequence 2.

[Reaction sequence 4]
(1) Glycerone phosphate <=> D-Glyceraldehyde 3-phosphate. D-Glyceraldehyde 3-phosphate <=> Glycerone phosphate (R01015, EC 5.3.1.1). Catalysed by triosephosphate isomerase (TIM): tpiA (PPUBIRD1_4417).
(2) D-Glyceraldehyde 3-phosphate <=> 3-Phospho-D-glyceroyl phosphate. D-Glyceraldehyde 3-phosphate + Orthophosphate + NAD+ <=> 3-Phospho-D-glyceroyl phosphate + NADH + H+ (R01061, EC 1.2.1.12). Catalysed by glyceraldehyde 3-phosphate dehydrogenase (phosphorylating): gap (PPUBIRD1_1059), gap_2 (PPUBIRD1_3505).
(3) 3-Phospho-D-glyceroyl phosphate <=> 3-Phospho-D-glycerate. ATP + 3-Phospho-D-glycerate <=> ADP + 3-Phospho-D-glyceroyl phosphate (R01512, EC 2.7.2.3). Catalysed by phosphoglycerate kinase: pgk (PPUBIRD1_4747).
(4) 3-Phospho-D-glycerate <=> 2-Phospho-D-glycerate. 2-Phospho-D-glycerate <=> 3-Phospho-D-glycerate (R01518, EC 5.4.2.12). Catalysed by 2,3-bisphosphoglycerate-independent phosphoglycerate mutase: pgm (PPUBIRD1_4844).
(5) 2-Phospho-D-glycerate <=> Phosphoenolpyruvate. 2-Phospho-D-glycerate <=> Phosphoenolpyruvate + H2O (R00658, EC 4.2.1.11). Catalysed by enolase 1/2/3: eno (PPUBIRD1_4003).
(6) Phosphoenolpyruvate => Pyruvate. ATP + Pyruvate <=> ADP + Phosphoenolpyruvate (R00200, EC 2.7.1.40). Catalysed by pyruvate kinase: pykF (PPUBIRD1_1555), pykA (PPUBIRD1_4200).

[Reaction sequence 5]
(1) Acetyl-CoA + Oxaloacetate <=> Citrate. Reaction R00351 (gltA, PPUBIRD1_3351), as in step 1 of reaction sequence 2.
(2) Citrate => cis-Aconitate. Reaction R01325 (acnA, PPUBIRD1_3347), as in step 2 of reaction sequence 2.
(3) cis-Aconitate => Isocitrate. Reaction R01900 (acnA, PPUBIRD1_3347), as in step 2 of reaction sequence 2.
(4) Isocitrate => Glyoxylate. Isocitrate <=> Succinate + Glyoxylate (R00479, EC 4.1.3.1). Catalysed by isocitrate/methylisocitrate lyase: PPUBIRD1_1734.
(5) Acetyl-CoA + Glyoxylate <=> (S)-Malate. (S)-Malate + CoA <=> Acetyl-CoA + H2O + Glyoxylate (R00472, EC 2.3.3.9). Catalysed by malate synthase: glcB (PPUBIRD1_0392).
(6) (S)-Malate <=> Oxaloacetate. Reaction R00342 (PPUBIRD1_0698), as in step 10 of reaction sequence 2.

[Reaction sequence 6]
(1) beta-D-Glucose 6-phosphate => D-Glucono-1,5-lactone 6-phosphate. Reaction R02736 (PPUBIRD1_0020, zwf, PPUBIRD1_1778), as in step 1 of reaction sequence 1.
(2) D-Glucono-1,5-lactone 6-phosphate => 6-Phospho-D-gluconate. Reaction R02035 (pgl, PPUBIRD1_3630), as in step 2 of reaction sequence 1.
(3) 6-Phospho-D-gluconate => 2-Dehydro-3-deoxy-6-phospho-D-gluconate. 6-Phospho-D-gluconate <=> 2-Dehydro-3-deoxy-6-phospho-D-gluconate + H2O (R02036, EC 4.2.1.12). Catalysed by phosphogluconate dehydratase: edd (PPUBIRD1_1060).
(4) 2-Dehydro-3-deoxy-6-phospho-D-gluconate <=> D-Glyceraldehyde 3-phosphate + Pyruvate (R05605, EC 4.1.2.14). Catalysed by 2-dehydro-3-deoxyphosphogluconate aldolase / (4S)-4-hydroxy-2-oxoglutarate aldolase: PPUBIRD1_1074.

[Reaction sequence 7]
(1) Glycine + Lipoylprotein <=> [Protein]-S8-aminomethyldihydrolipoyllysine + CO2 (R03425, EC 1.4.4.2). Catalysed by glycine cleavage system P protein (glycine dehydrogenase): gcvP (PPUBIRD1_1038), gcvP_2 (PPUBIRD1_4987).
(2) [Protein]-S8-aminomethyldihydrolipoyllysine + Tetrahydrofolate <=> Dihydrolipoylprotein + 5,10-Methylenetetrahydrofolate + Ammonia (R04125, EC 2.1.2.10). Catalysed by glycine cleavage system T protein (aminomethyltransferase): gcvT (PPUBIRD1_1036), gcvT_2 (PPUBIRD1_4989).
(3) Dihydrolipoylprotein => Lipoylprotein. Dihydrolipoylprotein + NAD+ <=> Lipoylprotein + NADH + H+ (R03815, EC 1.8.1.4). Catalysed by dihydrolipoyl dehydrogenase: lpd3, lpdV, lpdG.
(4) From the substrate of step 2: Glycine + Tetrahydrofolate => Ammonia + 5,10-Methylenetetrahydrofolate. Glycine + Tetrahydrofolate + NAD+ <=> 5,10-Methylenetetrahydrofolate + Ammonia + CO2 + NADH + H+ (R01221, EC 1.4.1.27). Catalysed by glycine cleavage system P protein (glycine dehydrogenase): gcvP, gcvP_2; dihydrolipoyl dehydrogenase: lpd3, lpdV, lpdG; glycine cleavage system T protein (aminomethyltransferase): gcvT, gcvT_2; glycine cleavage system H protein: PPUBIRD1_1039, PPUBIRD1_4988.

[Reaction sequence 8]
(1) 3-Phospho-D-glycerate => 3-Phosphonooxypyruvate. 3-Phospho-D-glycerate + NAD+ <=> 3-Phosphonooxypyruvate + NADH + H+ (R01513, EC 1.1.1.95). Catalysed by D-3-phosphoglycerate dehydrogenase / 2-oxoglutarate reductase: PPUBIRD1_3152, serA (PPUBIRD1_4946).
(2) 3-Phosphonooxypyruvate => O-Phospho-L-serine. O-Phospho-L-serine + 2-Oxoglutarate <=> 3-Phosphonooxypyruvate + L-Glutamate (R04173, EC 2.6.1.52). Catalysed by phosphoserine aminotransferase: PPUBIRD1_3845.
(3) O-Phospho-L-serine => L-Serine. O-Phospho-L-serine + H2O <=> L-Serine + Orthophosphate (R00582, EC 3.1.3.3). Catalysed by phosphoserine phosphatase: serB (PPUBIRD1_4696).

[Reaction sequence 9 (genes listed for only part of it)]
(1) CO2 + D-Ribulose 1,5-bisphosphate => 3-Phospho-D-glycerate. Reaction R00024. No gene is listed for this step.
(2) 3-Phospho-D-glycerate <=> 3-Phospho-D-glyceroyl phosphate. Reaction R01512 (pgk), as in step 3 of reaction sequence 4.
(3) 3-Phospho-D-glyceroyl phosphate <=> D-Glyceraldehyde 3-phosphate. Reaction R01061 (gap, gap_2), as in step 2 of reaction sequence 4.
(4) D-Glyceraldehyde 3-phosphate <=> Glycerone phosphate. Reaction R01015 (tpiA), as in step 1 of reaction sequence 4.
(5) D-Glyceraldehyde 3-phosphate + Glycerone phosphate <=> D-Fructose 1,6-bisphosphate. D-Fructose 1,6-bisphosphate <=> Glycerone phosphate + D-Glyceraldehyde 3-phosphate (R01068, EC 4.1.2.13). Catalysed by fructose-bisphosphate aldolase, class II: fda (PPUBIRD1_4744).
(6) D-Fructose 1,6-bisphosphate => D-Fructose 6-phosphate. D-Fructose 1,6-bisphosphate + H2O <=> D-Fructose 6-phosphate + Orthophosphate (R00762, EC 3.1.3.11). Catalysed by fructose-1,6-bisphosphatase I: fbp (PPUBIRD1_4829).
(7) D-Fructose 6-phosphate + D-Glyceraldehyde 3-phosphate <=> D-Erythrose 4-phosphate + D-Xylulose 5-phosphate. Reaction R01067 (PPUBIRD1_0037, PPUBIRD1_0038, tktA), as in step 8 of reaction sequence 1.
(8) D-Erythrose 4-phosphate + Glycerone phosphate => Sedoheptulose 1,7-bisphosphate. Sedoheptulose 1,7-bisphosphate <=> Glycerone phosphate + D-Erythrose 4-phosphate (R01829, EC 4.1.2.13). Catalysed by fructose-bisphosphate aldolase, class II: fda.
(9) From the product of step 7: D-Erythrose 4-phosphate + D-Fructose 6-phosphate <=> Sedoheptulose 7-phosphate + D-Glyceraldehyde 3-phosphate. Reaction R08575 (PPUBIRD1_3486), as in step 7 of reaction sequence 1.
(10) From the product of step 8: Sedoheptulose 1,7-bisphosphate => Sedoheptulose 7-phosphate. Reaction R01845. No gene is listed for this step.
(11) Sedoheptulose 7-phosphate + D-Glyceraldehyde 3-phosphate <=> D-Ribose 5-phosphate + D-Xylulose 5-phosphate. Reaction R01641 (PPUBIRD1_0037, PPUBIRD1_0038, tktA), as in step 6 of reaction sequence 1.
(12) D-Ribose 5-phosphate <=> D-Ribulose 5-phosphate. Reaction R01056 (rpiA), as in step 5 of reaction sequence 1.
(13) From the product of step 11: D-Xylulose 5-phosphate <=> D-Ribulose 5-phosphate. Reaction R01529 (rpe), as in step 4 of reaction sequence 1.
(14) D-Ribulose 5-phosphate => D-Ribulose 1,5-bisphosphate. Reaction R01523. No gene is listed for this step.

[Reaction sequence 10 (genes listed for only part of it)]
(1) Acetyl-CoA <=> Pyruvate. Reaction R01196 or R10866. No gene is listed for this step.
(2) Pyruvate => Phosphoenolpyruvate. ATP + Pyruvate + H2O <=> AMP + Phosphoenolpyruvate + Orthophosphate (R00199, EC 2.7.9.2). Catalysed by pyruvate, water dikinase: ppsA (PPUBIRD1_3571).
(3) Phosphoenolpyruvate => Oxaloacetate. Orthophosphate + Oxaloacetate <=> H2O + Phosphoenolpyruvate + CO2 (R00345, EC 4.1.1.31). Catalysed by phosphoenolpyruvate carboxylase: PPUBIRD1_4054.
Alternative to steps 2-3: Pyruvate => Oxaloacetate. ATP + Pyruvate + HCO3- <=> ADP + Orthophosphate + Oxaloacetate (R00344, EC 6.4.1.1). Catalysed by pyruvate carboxylase subunit A: accC (PPUBIRD1_0017); pyruvate carboxylase subunit B: oadA (PPUBIRD1_0016).
(4) Oxaloacetate <=> (S)-Malate. Reaction R00342 (PPUBIRD1_0698), as in step 10 of reaction sequence 2.
(5) (S)-Malate <=> Fumarate. Reaction R01082 (PPUBIRD1_0948, fumC, fumC_2), as in step 9 of reaction sequence 2.
(6) Fumarate <=> Succinate. Reaction R02164 (sdhA, sdhB, sdhC, sdhD), as in step 8 of reaction sequence 2.
(7) Succinate <=> Succinyl-CoA. Reaction R00405 (sucD, sucC), as in step 7 of reaction sequence 2.
(8) Succinyl-CoA <=> 2-Oxoglutarate. Reaction R01197. No gene is listed for this step.
(9) 2-Oxoglutarate <=> Isocitrate. Reaction R00267 (PPUBIRD1_1802, PPUBIRD1_1803), as in step 3 of reaction sequence 2.
(10) Isocitrate => cis-Aconitate. Reaction R01900 (acnA, PPUBIRD1_3347), as in step 2 of reaction sequence 2.
(11) cis-Aconitate => Citrate. Reaction R01325 (acnA, PPUBIRD1_3347), as in step 2 of reaction sequence 2.
(12) Citrate => (3S)-Citryl-CoA. Reaction R01322. No gene is listed for this step.
(13) (3S)-Citryl-CoA => Oxaloacetate + Acetyl-CoA. (3S)-Citryl-CoA <=> Acetyl-CoA + Oxaloacetate (R00354, EC 4.1.3.34). Catalysed by citryl-CoA lyase: PPUBIRD1_2077.

[Reaction sequence 11 (genes listed for only part of it)]
(1) Glycine => L-Serine. 5,10-Methylenetetrahydrofolate + Glycine + H2O <=> Tetrahydrofolate + L-Serine (R00945, EC 2.1.2.1). Catalysed by glycine hydroxymethyltransferase: glyA (PPUBIRD1_0353), glyA_2 (PPUBIRD1_0711).
(2) L-Serine => Hydroxypyruvate. Reaction R00588. No gene is listed for this step.
(3) Hydroxypyruvate => D-Glycerate. D-Glycerate + NAD+ <=> Hydroxypyruvate + NADH + H+ (R01388, EC 1.1.1.29). Catalysed by glycerate dehydrogenase: hprA (PPUBIRD1_0809).
(4) D-Glycerate => 2-Phospho-D-glycerate. D-Glycerate + ATP <=> 2-Phospho-D-glycerate + ADP (R08572, EC 2.7.1.165). Catalysed by glycerate 2-kinase: PPUBIRD1_1556.
(5) 2-Phospho-D-glycerate <=> Phosphoenolpyruvate. Reaction R00658 (eno), as in step 5 of reaction sequence 4.
(6) Phosphoenolpyruvate => Oxaloacetate. Reaction R00345 (PPUBIRD1_4054), as in step 3 of reaction sequence 10.
(7) Oxaloacetate <=> (S)-Malate. Reaction R00342 (PPUBIRD1_0698), as in step 10 of reaction sequence 2.
(8) (S)-Malate => L-Malyl-CoA. Reaction R01256. No gene is listed for this step.
(9) L-Malyl-CoA <=> Glyoxylate. Reaction R00473. No gene is listed for this step.
(10) Glyoxylate => Glycine. Reaction R00588. No gene is listed for this step.

[Further reactions]
Acetyl-CoA => Malonyl-CoA. ATP + Acetyl-CoA + HCO3- <=> ADP + Orthophosphate + Malonyl-CoA (R00742, EC 6.4.1.2). Catalysed by acetyl-CoA carboxylase, biotin carboxylase subunit: accC_2 (PPUBIRD1_0608); acetyl-CoA carboxylase carboxyl transferase subunit alpha: accA (PPUBIRD1_4008); acetyl-CoA carboxylase carboxyl transferase subunit beta: PPUBIRD1_3674; acetyl-CoA carboxylase biotin carboxyl carrier protein: PPUBIRD1_0609.
3-Hydroxypropionyl-CoA => Propenoyl-CoA. 3-Hydroxypropionyl-CoA <=> Propenoyl-CoA + H2O (R03045, EC 4.2.1.17). Catalysed by 3-hydroxyacyl-CoA dehydrogenase / enoyl-CoA hydratase / 3-hydroxybutyryl-CoA epimerase / enoyl-CoA isomerase: fadB_3 (PPUBIRD1_3518).
Crotonoyl-CoA <=> (S)-3-Hydroxybutanoyl-CoA. (S)-3-Hydroxybutanoyl-CoA <=> Crotonoyl-CoA + H2O (R03026, EC 4.2.1.17). Catalysed by 3-hydroxyacyl-CoA dehydrogenase / enoyl-CoA hydratase / 3-hydroxybutyryl-CoA epimerase / enoyl-CoA isomerase: fadB_3.
(S)-3-Hydroxybutanoyl-CoA <=> Acetoacetyl-CoA. (S)-3-Hydroxybutanoyl-CoA + NAD+ <=> Acetoacetyl-CoA + NADH + H+ (R01975, EC 1.1.1.35). Catalysed by 3-hydroxyacyl-CoA dehydrogenase / enoyl-CoA hydratase / 3-hydroxybutyryl-CoA epimerase / enoyl-CoA isomerase: fadB_3.
Acetoacetyl-CoA <=> Acetyl-CoA. 2 Acetyl-CoA <=> CoA + Acetoacetyl-CoA (R00238, EC 2.3.1.16, 2.3.1.9). Catalysed by acetyl-CoA C-acetyltransferase: PPUBIRD1_0632, PPUBIRD1_2008, PPUBIRD1_3436, atoB (PPUBIRD1_3599), PPUBIRD1_4333.
(R)-3-Hydroxybutanoyl-CoA <=> Crotonoyl-CoA. (R)-3-Hydroxybutanoyl-CoA <=> Crotonoyl-CoA + H2O (R03027, EC 4.2.1.55). Catalysed by 3-hydroxybutyryl-CoA dehydratase: phaJ1 (PPUBIRD1_1345).
alpha-D-Glucose => alpha-D-Glucose 6-phosphate. ATP + alpha-D-Glucose <=> ADP + alpha-D-Glucose 6-phosphate (R01786, EC 2.7.1.2). Catalysed by glucokinase: glk (PPUBIRD1_1061).
Hydrogen peroxide => Oxygen. 2 Hydrogen peroxide <=> Oxygen + 2 H2O (R00009, EC 1.11.1.6). Catalysed by catalase: katE (PPUBIRD1_0143), katA (PPUBIRD1_0518), PPUBIRD1_2848.
Acetyl phosphate <=> Acetyl-CoA. Acetyl-CoA + Orthophosphate <=> CoA + Acetyl phosphate (R00230, EC 2.3.1.8). Catalysed by phosphate acetyltransferase: pta (PPUBIRD1_0820).
Acetate => Acetyl-CoA. ATP + Acetate + CoA <=> AMP + Diphosphate + Acetyl-CoA (R00235, EC 6.2.1.1). Catalysed by acetyl-CoA synthetase: PPUBIRD1_1414, fadD (PPUBIRD1_3438), PPUBIRD1_4403.
10-Formyltetrahydrofolate => 5,10-Methenyltetrahydrofolate. 5,10-Methenyltetrahydrofolate + H2O <=> 10-Formyltetrahydrofolate + H+ (R01655, EC 3.5.4.9). Catalysed by methylenetetrahydrofolate dehydrogenase (NADP+) / methenyltetrahydrofolate cyclohydrolase: PPUBIRD1_3388.
5,10-Methenyltetrahydrofolate => 5,10-Methylenetetrahydrofolate. 5,10-Methylenetetrahydrofolate + NADP+ <=> 5,10-Methenyltetrahydrofolate + NADPH (R01220, EC 1.5.1.5). Catalysed by methylenetetrahydrofolate dehydrogenase (NADP+) / methenyltetrahydrofolate cyclohydrolase: PPUBIRD1_3388.
5,10-Methylenetetrahydrofolate => 5-Methyltetrahydrofolate. 5-Methyltetrahydrofolate + NAD+ <=> 5,10-Methylenetetrahydrofolate + NADH + H+ (R07168, EC 1.5.1.54). Catalysed by methylenetetrahydrofolate reductase (NADH): PPUBIRD1_4762.
Propanoyl-CoA => Propenoyl-CoA. Electron-transferring flavoprotein + Propanoyl-CoA <=> Reduced electron-transferring flavoprotein + Propenoyl-CoA (R04432, EC 1.3.8.1). Catalysed by butyryl-CoA dehydrogenase: PPUBIRD1_3435.
3-Oxopropanoate => Acetyl-CoA. 3-Oxopropanoate + CoA + NAD+ <=> Acetyl-CoA + CO2 + NADH + H+ (R00705, EC 1.2.1.18, 1.2.1.27). Catalysed by malonate-semialdehyde dehydrogenase (acetylating) / methylmalonate-semialdehyde dehydrogenase: mmsA (PPUBIRD1_0647), PPUBIRD1_4365.
3-Oxopropanoate => Acetyl-CoA. 3-Oxopropanoate + CoA + NADP+ <=> Acetyl-CoA + CO2 + NADPH + H+ (R00706, EC 1.2.1.18). Catalysed by malonate-semialdehyde dehydrogenase (acetylating) / methylmalonate-semialdehyde dehydrogenase: mmsA, PPUBIRD1_4365.
Oxaloacetate => Phosphoenolpyruvate. ATP + Oxaloacetate <=> ADP + Phosphoenolpyruvate + CO2 (R00341, EC 4.1.1.49). Catalysed by phosphoenolpyruvate carboxykinase (ATP): pckA (PPUBIRD1_0280).
(S)-Malate <=> Pyruvate + CO2. (S)-Malate + NADP+ <=> Pyruvate + CO2 + NADPH + H+ (R00216, EC 1.1.1.40). Catalysed by malate dehydrogenase (oxaloacetate-decarboxylating)(NADP+): maeB (PPUBIRD1_4874).
L-Serine => O-Acetyl-L-serine. L-Serine + Acetyl-CoA <=> O-Acetyl-L-serine + CoA (R00586, EC 2.3.1.30). Catalysed by serine O-acetyltransferase: PPUBIRD1_0252, cysE (PPUBIRD1_0891), PPUBIRD1_1159, PPUBIRD1_2596.
D-Ribose 5-phosphate <=> 5-Phospho-alpha-D-ribose 1-diphosphate. ATP + D-Ribose 5-phosphate <=> AMP + 5-Phospho-alpha-D-ribose 1-diphosphate (R01049, EC 2.7.6.1). Catalysed by ribose-phosphate pyrophosphokinase: prsA (PPUBIRD1_0768), PPUBIRD1_2930.
Pyruvate => Acetyl-CoA. Pyruvate + CoA + NAD+ <=> Acetyl-CoA + CO2 + NADH + H+ (R00209, EC 1.2.1.104). Catalysed by pyruvate dehydrogenase E1 component: aceE (PPUBIRD1_0372); dihydrolipoyl dehydrogenase: lpd3, lpdV, lpdG; pyruvate dehydrogenase E2 component (dihydrolipoyllysine-residue acetyltransferase): aceF (PPUBIRD1_0371), acoC (PPUBIRD1_0603).
Succinate semialdehyde <=> 4-Hydroxybutanoic acid. 4-Hydroxybutanoic acid + NAD+ <=> Succinate semialdehyde + NADH + H+ (R01644, EC 1.1.1.61). Catalysed by 4-hydroxybutyrate dehydrogenase: PPUBIRD1_3027.
Crotonoyl-CoA => Butanoyl-CoA. Butanoyl-CoA + NAD+ <=> Crotonoyl-CoA + NADH + H+ (R01171, EC 1.3.1.44). Catalysed by enoyl-[acyl-carrier protein] reductase / trans-2-enoyl-CoA reductase (NAD+): PPUBIRD1_4331.
Butanoyl-CoA => Crotonoyl-CoA. Butanoyl-CoA + FAD <=> FADH2 + Crotonoyl-CoA (R01175, EC 1.3.8.1). Catalysed by butyryl-CoA dehydrogenase: PPUBIRD1_3435.
(S)-3-Hydroxybutanoyl-CoA <=> Acetoacetyl-CoA. (S)-3-Hydroxybutanoyl-CoA + NADP+ <=> Acetoacetyl-CoA + NADPH + H+ (R01976, EC 1.1.1.157). Catalysed by 3-hydroxybutyryl-CoA dehydrogenase: PPUBIRD1_2007, PPUBIRD1_2451, paaC (PPUBIRD1_2490).
D-Glyceraldehyde 3-phosphate => 3-Phospho-D-glycerate. D-Glyceraldehyde 3-phosphate + NADP+ + H2O <=> 3-Phospho-D-glycerate + NADPH + H+ (R01058, EC 1.2.1.9). Catalysed by glyceraldehyde-3-phosphate dehydrogenase (NADP+): PPUBIRD1_2348.
2-Oxoglutarate => Succinyl-CoA. 2-Oxoglutarate + CoA + NAD+ <=> Succinyl-CoA + CO2 + NADH + H+ (R08549, EC 1.2.1.105). Catalysed by 2-oxoglutarate dehydrogenase E1 component: sucA; dihydrolipoyl dehydrogenase: lpd3, lpdV, lpdG; 2-oxoglutarate dehydrogenase E2 component (dihydrolipoamide succinyltransferase): PPUBIRD1_1664.
alpha-D-Glucose 6-phosphate <=> beta-D-Fructose 6-phosphate (R02740, EC 5.3.1.9). Catalysed by glucose-6-phosphate isomerase: pgi.
L-Serine => Ammonia + Pyruvate. L-Serine <=> Pyruvate + Ammonia (R00220, EC 4.3.1.17, 4.3.1.19). Catalysed by L-serine dehydratase: sda (PPUBIRD1_0326), PPUBIRD1_1037, PPUBIRD1_2588; threonine dehydratase: ilvA (PPUBIRD1_2345), PPUBIRD1_2547, PPUBIRD1_4940; L-serine/L-threonine ammonia-lyase: PPUBIRD1_2805.
Ammonia => Carbamoyl phosphate. ATP + Ammonia + HCO3- <=> ADP + Carbamoyl phosphate + H2O (R00150, EC 2.7.2.2). Catalysed by carbamate kinase: arcC (PPUBIRD1_1049).
Formate => CO2. Formate + NAD+ <=> H+ + CO2 + NADH (R00519, EC 1.17.1.9). Catalysed by formate dehydrogenase major subunit: PPUBIRD1_0527, PPUBIRD1_0528, PPUBIRD1_3466; formate dehydrogenase iron-sulfur subunit: PPUBIRD1_0529, PPUBIRD1_3467; formate dehydrogenase subunit delta: PPUBIRD1_3465; formate dehydrogenase subunit gamma: PPUBIRD1_0530, PPUBIRD1_3468.
D-Gluconic acid => 6-Phospho-D-gluconate. ATP + D-Gluconic acid <=> ADP + 6-Phospho-D-gluconate (R01737, EC 2.7.1.12). Catalysed by gluconokinase: PPUBIRD1_2373.
Formaldehyde => Formate. S-Formylglutathione + H2O <=> Formate + Glutathione (R00527, EC 3.1.2.12). Catalysed by S-formylglutathione hydrolase: PPUBIRD1_3998.
Formaldehyde => Formate. Formaldehyde + NAD+ + H2O <=> Formate + NADH + H+ (R00604, EC 1.2.1.46). Catalysed by glutathione-independent formaldehyde dehydrogenase: PPUBIRD1_0359.
Formaldehyde => Formate. S-(Hydroxymethyl)glutathione + NAD+ <=> S-Formylglutathione + NADH + H+ (R06983, EC 1.1.1.284). Catalysed by S-(hydroxymethyl)glutathione dehydrogenase / alcohol dehydrogenase: PPUBIRD1_3999.

The pathway described above: Carbon metabolism - Pseudomonas putida BIRD-1
KEGG pathway ppb01200
Class: Pathway map

[Modules complete in this genome]
Serine biosynthesis, glycerate-3P => serine (M00020)
Cysteine biosynthesis, serine => cysteine (M00021)
Citrate cycle, first carbon oxidation, oxaloacetate => 2-oxoglutarate (M00010)
Citrate cycle, second carbon oxidation, 2-oxoglutarate => oxaloacetate (M00011)
Glyoxylate cycle (M00012)
Glycolysis, core module involving three-carbon compounds (M00002)
Pentose phosphate pathway (Pentose phosphate cycle) (M00004)
PRPP biosynthesis, ribose-5P => PRPP (M00005)
Pentose phosphate pathway, oxidative phase, glucose-6P => ribulose-5P (M00006)
Pentose phosphate pathway, non-oxidative phase, fructose-6P => ribose-5P (M00007)
Entner-Doudoroff pathway, glucose-6P => glyceraldehyde-3P + pyruvate (M00008)
Citrate cycle (TCA cycle, Krebs cycle) (M00009)
Glycine cleavage system (M00621)
CAM (Crassulacean acid metabolism), dark (M00168)
Pyruvate oxidation, pyruvate => acetyl-CoA (M00307)
Methylcitrate cycle (M00982)
